Sulfur metabolism in Bacillus mycoides DSM 2048
Subsystem of AGORA2 Bacillus mycoides DSM 2048, a genome-scale metabolic model of Bacillus mycoides DSM 2048, version 2.01. It holds 8 reactions and 14 genes.

1. Adenosine phosphosulfate reductase (Menaquinol), EC 1.8.4.8
   Menaquinol 8 + Phosphoadenosine phosphosulfate → 2 H+ + Menaquinone 8 + adenosine 3,5-bismonophosphate(4-) + Sulfite  (cytosol)
   Genes: 526997.3.1669_12.peg

2. Sulfite reductase (ferredoxin), EC 1.8.7.1
   3 Oxidized ferredoxin + 3 H2O + Hydrogen sulfide ⇌ 3 Reduced ferredoxin + 2 H+ + Sulfite  (cytosol)
   Genes: g.2087.peg.597
   MetaNetX MNXR84814

3. sulfite reductase (NADPH2), EC 1.8.1.2
   5 H+ + 3 NADPH + Sulfite → 3 H2O + Hydrogen sulfide + 3 NADP+  (cytosol)
   Genes: 526997.3.5037_15.peg

4. Thiosulfate thiol sulfurtransferase
   2 Reduced glutathione + thiosulfate(2-) ⇌ Oxidized glutathione + Hydrogen sulfide + Sulfite  (cytosol)
   Genes: g.2087.peg.4546 or g.2087.peg.4850 or g.2087.peg.4730
   MetaNetX MNXR84885

5. Sulfate adenyltransferase, EC 2.7.7.4
   ATP + GTP + H2O + sulfate → 5-adenylyl sulfate(2-) + GDP + phosphate + Diphosphate  (cytosol)
   Genes: 526997.3.peg.1668
   MetaNetX MNXR69878

6. FMN-dependent monooxygenase taurine
   Reduced FMN + O2 + Taurine → Aminoacetaldehyde + FMN + H2O + H+ + Sulfite  (cytosol)
   Genes: g.2087.peg.2990
   MetaNetX MNXR82821

7. AMP,sulfite:thioredoxin-disulfide oxidoreductase(adenosine-5-phosphosulfate-forming), EC 1.8.4.10
   H2O + Phosphoadenosine phosphosulfate + Reduced thioredoxin → AMP + 2 H+ + phosphate + Sulfite + Oxidized thioredoxin  (cytosol)
   Genes: g.2087.peg.784 and g.2087.peg.784
   MetaNetX MNXR81713

8. Thioredoxin reductase (EC 1.8.1.9)
   H+ + NADPH + Oxidized thioredoxin ⇌ NADP+ + Reduced thioredoxin  (cytosol)
   Genes: g.2087.peg.4183 or g.2087.peg.645 or g.2087.peg.2152 or g.2087.peg.4377 or g.2087.peg.5337
   MetaNetX MNXR84310